One subsystem of AGORA2 Helicobacter pylori HLJHP253, a genome-scale metabolic model of Helicobacter pylori HLJHP253, version 2.01: 3 reactions and 1 gene.
Reactions are grouped by the subsystem they have in other AGORA2 strains.

1. 7alpha,12alpha-dihydroxy-3-oxochol-4-enoate hydro-lyase
   7alpha,12alpha-Dihydroxy-3-oxochol-4-enoate <=> Water + 12alpha-Hydroxy-3-oxochola-4,6-dienoate  (cytoplasm)
   Genes: WP_017284125.1

2. Glycodeoxycholate hydrolysis by bile salt hydrolase (EC 3.5.1.24), periplasmatic
   Glycodeoxycholic Acid + Water => deoxycholic acid + Glycine + proton  (periplasm)

3. Taurodeoxycholate hydrolysis by bile salt hydrolase (EC 3.5.1.24), periplasmatic
   Water + Taurodeoxycholic acid => deoxycholic acid + Taurine  (periplasm)

Subsystem: Bile acid metabolism